Others in Escherichia coli P0301867 5
Subsystem of AGORA2 Escherichia coli P0301867 5, a genome-scale metabolic model of Escherichia coli P0301867 5, version 2.01. It holds 4 reactions and 4 genes.

1. Carnityl-CoA dehydratse (CRNCDH), EC 4.2.1.149
   L-Carnitinyl-CoA ⇌ crotonobetainyl-CoA + H2O  (cytosol)
   Genes: ECP03018675_RS02065
   MetaNetX MNXR20191

2. 2,3-dihydroxybenzoate adenylate synthase (DHBS), EC 2.7.7.58
   2,3-Dihydroxybenzoate + ATP + H+ → (2,3-Dihydroxybenzoyl)adenylate + Diphosphate  (cytosol)
   Genes: ECP03018675_RS04915
   MetaNetX MNXR1543

3. NADPH protein-disulfide oxidoreductase (PRODTHLOX)
   NADP+ + Protein dithiol ⇌ H+ + NADPH + Protein disulfide  (cytosol)
   Genes: ECP03018675_RS24865
   MetaNetX MNXR7442

4. Peptide-methionine thioredoxin-disulfide S-oxidoreductase (TRDOXOX)
   H2O + Peptide-L-methionine + Oxidized thioredoxin ⇌ Peptide-L-methionine (R)-S-oxide + Reduced thioredoxin  (cytosol)
   Genes: ECP03018675_RS11505
   MetaNetX MNXR85179

Genes: ECP03018675_RS02065, ECP03018675_RS04915, ECP03018675_RS24865, ECP03018675_RS11505